Pentose phosphate pathway in an organism or community that the file does not name
Subsystem of Brucella_SEED_model (jotech/gapseq), a genome-scale metabolic model of an organism or community that the file does not name. It holds 19 reactions and 38 genes.
The model file names no subsystems; reactions are grouped by the subsystem or pathway that their identifiers have in BiGG, VMH, KEGG or MetaCyc, so a group may be only a fragment of its pathway.

1. ATP:D-ribose 5-phosphotransferase (rxn00772_c0), EC 2.7.1.15
   ATP + D-Ribose ⇌ ADP + H+ + ribose-5-phosphate  (cytosol_0)
   Genes: fig|6666666.289771.peg.4928 or fig|6666666.289771.peg.5028 or fig|6666666.289771.peg.313 or fig|6666666.289771.peg.954 or fig|6666666.289771.peg.3736

2. D ribose 5 phosphate aldose ketose isomerase (rxn00777_c0), EC 5.3.1.6
   ribose-5-phosphate ⇌ D-Ribulose5-phosphate  (cytosol_0)
   Genes: fig|6666666.289771.peg.1508 or fig|6666666.289771.peg.4853

3. D-Ribulose-5-phosphate 3-epimerase (rxn01116_c0), EC 5.1.3.1
   D-Ribulose5-phosphate ⇌ D-Xylulose5-phosphate  (cytosol_0)
   Genes: fig|6666666.289771.peg.1123 or (fig|6666666.289771.peg.617 or fig|6666666.289771.peg.4503 or fig|6666666.289771.peg.4509)

4. D Xylulose 5 phosphate D glyceraldehyde 3 phosphate lyase adding phosphate acetyl phosphate forming (rxn01187_c0), EC 4.1.2.22, 4.1.2.9
   Phosphate + D-Xylulose5-phosphate → H2O + Glyceraldehyde3-phosphate + Acetylphosphate  (cytosol_0)
   Genes: fig|6666666.289771.peg.3624

5. 2 dehydro 3 deoxy D gluconate 6 phosphate D glyceraldehyde 3 phosphate lyase (rxn03884_c0), EC 4.1.2.-, 4.1.2.14
   2-Keto-3-deoxy-6-phosphogluconate ⇌ Pyruvate + Glyceraldehyde3-phosphate  (cytosol_0)
   Genes: fig|6666666.289771.peg.3520 and fig|6666666.289771.peg.3520

6. sedoheptulose 7 phosphate D glyceraldehyde 3 phosphate glyceronetransferase (rxn01333_c0), EC 2.2.1.2
   Glyceraldehyde3-phosphate + Sedoheptulose7-phosphate ⇌ D-fructose-6-phosphate + D-Erythrose4-phosphate  (cytosol_0)
   Genes: fig|6666666.289771.peg.2479

7. 2 deoxy D ribose 5 phosphate acetaldehyde lyase D glyceraldehyde 3 phosphate forming (rxn00784_c0), EC 4.1.2.4
   deoxyribose-5-phosphate ⇌ Acetaldehyde + Glyceraldehyde3-phosphate  (cytosol_0)
   Genes: fig|6666666.289771.peg.4929

8. Sedoheptulose 7 phosphate D glyceraldehyde 3 phosphate glycolaldehyde transferase (rxn01200_c0), EC 2.2.1.1
   Glyceraldehyde3-phosphate + Sedoheptulose7-phosphate ⇌ ribose-5-phosphate + D-Xylulose5-phosphate  (cytosol_0)
   Genes: fig|6666666.289771.peg.4856 or fig|6666666.289771.peg.2395

9. ATP D ribose 5 phosphate diphosphotransferase (rxn00770_c0), EC 2.7.6.1
   ATP + ribose-5-phosphate ⇌ AMP + H+ + PRPP  (cytosol_0)
   Genes: fig|6666666.289771.peg.1967

10. ATP R glycerate 2 phosphotransferase (rxn08647_c0), EC 2.7.1.-, 2.7.1.165, 2.7.1.31
   ATP + Glycerate ⇌ ADP + H+ + 2-Phospho-D-glycerate  (cytosol_0)
   Genes: fig|6666666.289771.peg.3421 or fig|6666666.289771.peg.5250 or fig|6666666.289771.peg.5242 or fig|6666666.289771.peg.5341 or fig|6666666.289771.peg.5340 or fig|6666666.289771.peg.2508

11. Deoxyribokinase (rxn01987_c0), EC 2.7.1.15
   ADP + H+ + deoxyribose-5-phosphate ⇌ ATP + Thyminose  (cytosol_0)
   Genes: fig|6666666.289771.peg.3736 or fig|6666666.289771.peg.954 or fig|6666666.289771.peg.5028 or fig|6666666.289771.peg.313 or fig|6666666.289771.peg.4928

12. beta-D-Glucose-6-phosphate:NADP+ 1-oxoreductase (rxn01975_c0), EC 1.1.1.49
   NADP + beta-D-Glucose 6-phosphate ⇌ NADPH + H+ + 6-phospho-D-glucono-1-5-lactone  (cytosol_0)
   Genes: fig|6666666.289771.peg.3822

13. 6-Phospho-D-glucono-1,5-lactone lactonohydrolase (rxn01476_c0), EC 3.1.1.31
   H2O + 6-phospho-D-glucono-1-5-lactone → H+ + 6-Phospho-D-gluconate  (cytosol_0)
   Genes: fig|6666666.289771.peg.3821

14. 6 Phospho D gluconate hydro lyase2 dehydro 3 deoxy 6 phospho D gluconate forming (rxn01477_c0), EC 4.2.1.12
   6-Phospho-D-gluconate → H2O + 2-Keto-3-deoxy-6-phosphogluconate  (cytosol_0)
   Genes: fig|6666666.289771.peg.3820

15. 6-Phospho-D-gluconate:NADP+ 2-oxidoreductase (decarboxylating) (rxn01115_c0), EC 1.1.1.351, 1.1.1.44
   NADP + 6-Phospho-D-gluconate → NADPH + CO2 + D-Ribulose5-phosphate  (cytosol_0)
   Genes: fig|6666666.289771.peg.3548

16. ATP:D-Gluconate 6-phosphotransferase (rxn01275_c0), EC 2.7.1.12
   ATP + GLCN ⇌ ADP + H+ + 6-Phospho-D-gluconate  (cytosol_0)
   Genes: fig|6666666.289771.peg.4043 or fig|6666666.289771.peg.4043

17. D-Glucono-1,5-lactone lactonohydrolase (rxn01107_c0), EC 3.1.1.17
   H2O + Gluconolactone → H+ + GLCN  (cytosol_0)
   Genes: fig|6666666.289771.peg.3874 or fig|6666666.289771.peg.4550 or fig|6666666.289771.peg.2853

18. D gluconate hydro lyase 2 dehydro 3 deoxy D gluconate forming (rxn01121_c0), EC 4.2.1.140, 4.2.1.39
   GLCN → H2O + 2-keto-3-deoxygluconate  (cytosol_0)
   Genes: fig|6666666.289771.peg.4037 or fig|6666666.289771.peg.4551 or fig|6666666.289771.peg.3156

19. D-Gluconate:(acceptor) 2-oxidoreductase (rxn01279_c0), EC 1.1.99.3
   FAD + H+ + GLCN ⇌ 2-Dehydro-D-gluconate + FADH2  (cytosol_0)
   Genes: fig|6666666.289771.peg.4210 or fig|6666666.289771.peg.4209 or fig|6666666.289771.peg.4211